One subsystem of Enterobacter-Hormaechei (paromita98/RECONSTRUCTION-OF-GENOME-SCALE-METABOLIC-MODEL), a genome-scale metabolic model of Enterobacter hormaechei: 20 reactions and 7 genes.

- Succinyl-CoA + L-Homoserine -> CoA + O-Succinyl-L-homoserine in the cytosol. Succinyl-CoA:L-homoserine O-succinyltransferase (EC 2.3.1.46), encoded by NZ_CP035385_1_280287_281201.
- H+ + Succinate + Cystathionine <-> L-Cysteine + O-Succinyl-L-homoserine in the cytosol. O-Succinyl-L-homoserine succinate-lyase (adding cysteine) (EC 2.5.1.48), encoded by NZ_CP035385_1_2000811_1999654 or NZ_CP035385_1_4710778_4709621.
- H2O + L-Cysteine -> H+ + Pyruvate + NH3 + H2S in the cytosol. L-Cysteine hydrogen-sulfide-lyase (deaminating; pyruvate-forming) (EC 4.4.1.13, 4.4.1.6, 4.4.1.8), encoded by NZ_CP035385_1_2000799_1999672 or NZ_CP035385_1_4710778_4709621.
- H2O + L-Cystine <-> Pyruvate + NH3 + Thiocysteine in the cytosol. L-Cystine L-Cysteine-lyase (deaminating) (EC 4.4.1.13, 4.4.1.6, 4.4.1.8), encoded by NZ_CP035385_1_2000799_1999672 or NZ_CP035385_1_4710778_4709621.
- H2S + O-Succinyl-L-homoserine <-> Succinate + Homocysteine in the cytosol. O4-succinyl-L-homoserine:hydrogen sulfide S-(3-amino-3-carboxypropyl)transferase (EC 2.5.1.48), encoded by NZ_CP035385_1_2000811_1999654 or NZ_CP035385_1_4710778_4709621.
- Selenocysteine + O-Succinylhomoserine <-> H+ + Succinate + Selenocystathionine in the cytosol. O4-succinyl-L-homoserine:L-selenocysteine Se-(3-amino-3-carboxypropyl)transferase (EC 2.5.1.48), encoded by NZ_CP035385_1_2000811_1999654 or NZ_CP035385_1_4710778_4709621.
- L-Cysteine + O-Succinyl-L-homoserine <-> H+ + Succinate + (2R)-2-azaniumyl-4-{[(2R)-2-azaniumyl-2-carboxylatoethyl]sulfanyl}butanoate in the cytosol. O-Succinyl-L-homoserine succinate-lyase (adding cysteine) (EC 2.5.1.48), encoded by NZ_CP035385_1_2000811_1999654 or NZ_CP035385_1_4710778_4709621.
- H2O + (2R)-2-azaniumyl-4-{[(2R)-2-azaniumyl-2-carboxylatoethyl]sulfanyl}butanoate -> Pyruvate + NH3 + Homocysteine in the cytosol. L-cystathionine L-homocysteine-lyase (deaminating; pyruvate-forming) (EC 4.4.1.13, 4.4.1.6, 4.4.1.8), encoded by NZ_CP035385_1_2000799_1999672 or NZ_CP035385_1_4011897_4013081.
- Homocysteine + 5-Methyltetrahydrofolate -> L-Methionine + Tetrahydrofolate in the cytosol. 5-Methyltetrahydrofolate:L-homocysteine S-methyltransferase (EC 2.1.1.13), encoded by NZ_CP035385_1_287773_291315.
- Homocysteine + 5-Methyltetrahydropteroyltri-L-glutamate -> L-Methionine + Tetrahydropteroyltri-L-glutamate in the cytosol. 5-Methyltetrahydropteroyltri-L-glutamate:L-homocysteine S-methyltransferase (EC 2.1.1.14), encoded by NZ_CP035385_1_204915_207173.
- 5-Methyltetrahydropteroyltri-L-glutamate + Selenohomocysteine <-> Tetrahydropteroyltri-L-glutamate + Selenomethionine in the cytosol. 5-methyltetrahydropteroyltri-L-glutamate:L-selenohomocysteine Se-methyltransferase (EC 2.1.1.14), encoded by NZ_CP035385_1_204915_207173 or NZ_CP035385_1_287773_291315.
- H2O + Selenocystathionine -> Pyruvate + NH3 + Selenohomocysteine in the cytosol. Selenocystathionine L-homocysteine-lyase (deaminating) (EC 4.4.1.13, 4.4.1.6, 4.4.1.8), encoded by NZ_CP035385_1_2000799_1999672 or NZ_CP035385_1_4011897_4013081.
- Selenocysteine + O-Acetylhomoserine <-> H+ + Acetate + Selenocystathionine in the cytosol. O-Acetylhomoserine succinate-lyase (adding cysteine) (EC 2.5.1.48), encoded by NZ_CP035385_1_2000811_1999654 or NZ_CP035385_1_4710778_4709621.
- O-Acetyl-L-homoserine + L-Cysteine <-> H+ + Acetate + Cystathionine in the cytosol. O-Acetyl-L-homoserine succinate-lyase (adding cysteine) (EC 2.5.1.48), encoded by NZ_CP035385_1_2000811_1999654 or NZ_CP035385_1_4710778_4709621.
- H2O + Cystathionine -> Pyruvate + NH3 + Homocysteine in the cytosol. Cystathionine L-homocysteine-lyase (deaminating) (EC 4.4.1.13, 4.4.1.6, 4.4.1.8), encoded by NZ_CP035385_1_2000799_1999672 or NZ_CP035385_1_4011897_4013081.
- Selenocysteine + O-Phosphorylhomoserine <-> Phosphate + H+ + Selenocystathionine in the cytosol. O-phosphorylhomoserine:selenocysteine Se-(3-amino-3-carboxypropyl)transferase (EC 2.5.1.48), encoded by NZ_CP035385_1_2000811_1999654 or NZ_CP035385_1_4710778_4709621.
- MTTL + O-Succinyl-L-homoserine -> H+ + L-Methionine + Succinate in the cytosol. O-succinylhomoserine lyase (methanethiol) (EC 2.5.1.48), encoded by NZ_CP035385_1_2000811_1999654 or NZ_CP035385_1_4710778_4709621.
- H2O + H+ + S-Alkyl-L-cysteine -> Pyruvate + NH3 + Alkyl thiol in the cytosol. S-Alkyl-L-cysteine alkylthiol-lyase (deaminating) (EC 4.4.1.13, 4.4.1.6, 4.4.1.8), encoded by NZ_CP035385_1_2000799_1999672 or NZ_CP035385_1_4011897_4013081.
- H2O + H+ + S-Aryl-L-cysteine -> Pyruvate + NH3 + RSH in the cytosol. RS-CH2-CH(NH3+)COO- thiol-lyase (deaminating) (EC 4.4.1.13, 4.4.1.6, 4.4.1.8), encoded by NZ_CP035385_1_2000799_1999672 or NZ_CP035385_1_4011897_4013081.
- O-Phospho-L-homoserine + Selenocysteine -> Phosphate + Selenocystathionine in the cytosol. O-phosphorylhomoserine:selenocysteine Se-(3-amino-3-carboxypropyl)transferase (EC 2.5.1.48), encoded by NZ_CP035385_1_2000811_1999654 or NZ_CP035385_1_4710778_4709621.

Genes: NZ_CP035385_1_2000799_1999672, NZ_CP035385_1_4710778_4709621, NZ_CP035385_1_287773_291315, NZ_CP035385_1_4011897_4013081, NZ_CP035385_1_280287_281201, NZ_CP035385_1_2000811_1999654, NZ_CP035385_1_204915_207173

Subsystem: L-methionine biosynthesis I